GCA_000020225.1 (dienerlab/2026_strain_course): succinate to plastoquinol oxidase
Organism: an organism or community that the file does not name
7 reactions and 1 gene.

- Fumarate + Menaquinol 8 → Succinate + Menaquinone 8 in the cytosol. fumarate reductase (EC 1.3.5.1), encoded by CP001071_1_1083.
- Succinate + Ubiquinone-8 → Fumarate + Ubiquinol-8 in the cytosol. fumarate reductase complex (i.e. FRD, involved in anaerobic respiration, repressed in aerobic respiration) (EC 1.3.5.1), encoded by CP001071_1_1083.
- Fumarate + 2-Demethylmenaquinol 8 → Succinate + 2-Demethylmenaquinone 8 in the cytosol. fumarate reductase (EC 1.3.5.1), encoded by CP001071_1_1083.
- Succinate + Ubiquinone-6 → Fumarate + Ubiquinol-6 in the cytosol. Succinic dehydrogenase (EC 1.3.5.1), encoded by CP001071_1_1083.
- Fumarate + Menaquinol6 → Succinate + Menaquinone6 in the cytosol. fumarate reductase (EC 1.3.5.1), encoded by CP001071_1_1083.
- Fumarate [cytosol] + mql7 [extracellular space] ⇌ Succinate [cytosol] + Menaquinone 7 [extracellular space]. succinate dehydrogenase (menaquinol 7:0 proton) (EC 1.3.5.1), encoded by CP001071_1_1083.
- Fumarate [cytosol] + methymenaquinol 7 [extracellular space] → Succinate [cytosol] + methylmenaquinone 7 [extracellular space]. succinate dehydrogenase (methylmenaquinol 7: 0proton) (EC 1.3.5.1), encoded by CP001071_1_1083.